One subsystem of EMBL GEMs Paraclostridium bifermentans ATCC 638, a genome-scale metabolic model of Paraclostridium bifermentans ATCC 638: 5 reactions and 4 genes.
The model file names no subsystems; reactions are grouped by the subsystem or pathway that their identifiers have in BiGG, VMH, KEGG or MetaCyc, so a group may be only a fragment of its pathway.

1. Glutamine synthetase, EC 6.3.1.2
   ATP + L-Glutamate + Ammonium → ADP + L-Glutamine + H+ + Phosphate  (cytosol)
   Genes: KXZ80_RS11565

2. Glutaminase, EC 6.3.5.5
   L-Glutamine + H2O → L-Glutamate + Ammonium  (cytosol)
   Genes: glsA

3. Glutamate Decarboxylase, EC 4.1.1.15
   L-Glutamate + H+ → 4-Aminobutanoate + CO2  (cytosol)
   Genes: KXZ80_RS02465

4. Glutamate dehydrogenase  NAD, EC 1.4.1.4
   L-Glutamate + H2O + Nicotinamide adenine dinucleotide → 2-Oxoglutarate + H+ + Nicotinamide adenine dinucleotide - reduced + Ammonium  (cytosol)
   Genes: KXZ80_RS14940

5. Glutamate dehydrogenase (NADP), EC 1.4.1.4
   L-Glutamate + H2O + Nicotinamide adenine dinucleotide phosphate ⇌ 2-Oxoglutarate + H+ + Nicotinamide adenine dinucleotide phosphate - reduced + Ammonium  (cytosol)
   Genes: KXZ80_RS14940

Subsystem: Glutamate metabolism